One subsystem of AGORA2 Staphylococcus aureus subsp aureus 21334, a genome-scale metabolic model of Staphylococcus aureus subsp aureus 21334, version 2.01: 8 reactions and 10 genes.

1. 4-hydroxy-tetrahydrodipicolinate synthase
   L-Aspartate 4-semialdehyde + Pyruvate <=> 4-hydroxy-tetrahydrodipicolinate + H2O + H+  (cytosol)
   Genes: 904768.3.38.peg

2. 4-hydroxy-tetrahydrodipicolinate reductase
   4-hydroxy-tetrahydrodipicolinate + H+ + NADH <=> H2O + NAD+ + 2,3,4,5-Tetrahydrodipicolinate  (cytosol)
   Genes: 904768.3.39.peg

3. L,L-diaminopimelate aminotransferase (irreversible)
   L-glutamate + H2O + H+ + 2,3,4,5-Tetrahydrodipicolinate => LL-2,6-Diaminoheptanedioate + 2-Oxoglutarate  (cytosol)
   Genes: 904768.3.40.peg

4. diaminopimelate epimerase, EC 5.1.1.7
   LL-2,6-Diaminoheptanedioate <=> meso-2,6-Diaminoheptanedioate  (cytosol)
   Genes: SA21334_RS04365

5. diaminopimelate decarboxylase, EC 4.1.1.20
   meso-2,6-Diaminoheptanedioate + H+ => CO2 + L-lysine  (cytosol)
   Genes: 904768.3.2066_21.peg

6. lysine decarboxylase, EC 4.1.1.18
   H+ + L-lysine => 1,5-Diaminopentane + CO2  (cytosol)
   Genes: SA21334_RS05145

7. Acetyl-L,L-diaminopimelate aminotransferase, EC 2.6.1.-
   2-Oxoglutarate + N6-Acetyl-LL-2,6-diaminoheptanedioate <=> N Acetyl L 2 amino 6 oxopimelate + L-glutamate  (cytosol)
   Genes: 904768.3.2372.peg or 904768.3.41.peg or 904768.3.849.peg

8. N-acetyl-L,L-diaminopimelate deacetylase irreversible
   H2O + N6-Acetyl-LL-2,6-diaminoheptanedioate => LL-2,6-Diaminoheptanedioate + Acetate  (cytosol)
   Genes: 904768.3.42_18.peg

Genes: 904768.3.40.peg, 904768.3.39.peg, 904768.3.38.peg, 904768.3.2372.peg, 904768.3.41.peg, 904768.3.849.peg, 904768.3.42_18.peg, 904768.3.2066_21.peg, SA21334_RS04365, SA21334_RS05145

Subsystem: Lysine metabolism